SRR22360824_bin.10 (ParkinsonLab/Chicken_microbiome): inosine 5'-phosphate degradation
Organism: an organism or community that the file does not name
26 reactions and 3 genes.

1. Adenosine 5'-monophosphate phosphohydrolase, EC 3.1.3.5
   H2O + AMP → Phosphate + Adenosine  (cytosol)
   Genes: k141_96373_1563_820

2. Adenosine:phosphate alpha-D-ribosyltransferase, EC 2.4.2.1
   Phosphate + Adenosine ⇌ Adenine + Ribose 1-phosphate  (cytosol)
   Genes: k141_110321_2108_1410 or k141_216028_6887_6090

3. Deoxyadenosine:orthophosphate ribosyltransferase, EC 2.4.2.1
   Phosphate + Deoxyadenosine ⇌ Adenine + deoxyribose-1-phosphate  (cytosol)
   Genes: k141_110321_2108_1410 or k141_216028_6887_6090

4. Deoxyguanosine:orthophosphate ribosyltransferase, EC 2.4.2.1
   Phosphate + Deoxyguanosine ⇌ Guanine + deoxyribose-1-phosphate  (cytosol)
   Genes: k141_110321_2108_1410 or k141_216028_6887_6090

5. guanosine:phosphate alpha-D-ribosyltransferase, EC 2.4.2.1
   Phosphate + Guanosine ⇌ Ribose 1-phosphate + Guanine  (cytosol)
   Genes: k141_110321_2108_1410 or k141_216028_6887_6090

6. inosine:phosphate alpha-D-ribosyltransferase, EC 2.4.2.1
   Phosphate + Inosine ⇌ Ribose 1-phosphate + HYXN  (cytosol)
   Genes: k141_110321_2108_1410 or k141_216028_6887_6090

7. Deoxyinosine:orthophosphate ribosyltransferase, EC 2.4.2.1
   Phosphate + Deoxyinosine ⇌ HYXN + deoxyribose-1-phosphate  (cytosol)
   Genes: k141_110321_2108_1410 or k141_216028_6887_6090

8. deoxyuridine:orthophosphate 2-deoxy-D-ribosyltransferase, EC 2.4.2.1
   Phosphate + Deoxyuridine ⇌ Uracil + deoxyribose-1-phosphate  (cytosol)
   Genes: k141_110321_2108_1410 or k141_216028_6887_6090

9. purine-nucleoside:phosphate ribosyltransferase, EC 2.4.2.1
   Phosphate + Nebularine ⇌ Ribose 1-phosphate + Purine  (cytosol)
   Genes: k141_110321_2108_1410 or k141_216028_6887_6090

10. Cytidine-5'-monophosphate phosphohydrolase, EC 3.1.3.5
   H2O + CMP → Phosphate + Cytidine  (cytosol)
   Genes: k141_96373_1563_820

11. Uridine 5'-monophosphate phosphohydrolase, EC 3.1.3.5
   H2O + UMP → Phosphate + Uridine  (cytosol)
   Genes: k141_96373_1563_820

12. Inosine 5'-monophosphate phosphohydrolase, EC 3.1.3.5
   H2O + IMP → Phosphate + Inosine  (cytosol)
   Genes: k141_96373_1563_820

13. Guanosine 5'-monophosphate phosphohydrolase, EC 3.1.3.5
   H2O + GMP → Phosphate + Guanosine  (cytosol)
   Genes: k141_96373_1563_820

14. Thymidylate 5'-phosphohydrolase, EC 3.1.3.5
   H2O + dTMP → Phosphate + Thymidine  (cytosol)
   Genes: k141_96373_1563_820

15. 2'-Deoxycytidine 5'-monophosphate phosphohydrolase, EC 3.1.3.5
   H2O + dCMP → Phosphate + Deoxycytidine  (cytosol)
   Genes: k141_96373_1563_820

16. 2'-Deoxyguanosine 5'-monophosphate phosphohydrolase, EC 3.1.3.5
   H2O + dGMP → Phosphate + Deoxyguanosine  (cytosol)
   Genes: k141_96373_1563_820

17. 2'-Deoxyadenosine 5'-monophosphate phosphohydrolase, EC 3.1.3.5
   H2O + dAMP → Phosphate + Deoxyadenosine  (cytosol)
   Genes: k141_96373_1563_820

18. 2'-Deoxyuridine 5'-monophosphate phosphohydrolase, EC 3.1.3.5
   H2O + dUMP → Phosphate + Deoxyuridine  (cytosol)
   Genes: k141_96373_1563_820

19. Nicotinamide ribonucleotide phosphohydrolase, EC 3.1.3.5
   H2O + Nicotinamide ribonucleotide → Phosphate + N-Ribosylnicotinamide  (cytosol)
   Genes: k141_96373_1563_820

20. N-Ribosylnicotinamide:orthophosphate ribosyltransferase, EC 2.4.2.1
   Phosphate + N-Ribosylnicotinamide → H+ + Ribose 1-phosphate + Nicotinamide  (cytosol)
   Genes: k141_110321_2108_1410 or k141_216028_6887_6090

21. Xanthosine 5'-phosphate phosphohydrolase, EC 3.1.3.5
   H2O + XMP → Phosphate + Xanthosine  (cytosol)
   Genes: k141_96373_1563_820

22. Xanthosine:orthophosphate ribosyltransferase, EC 2.4.2.1
   Phosphate + Xanthosine → Ribose 1-phosphate + XAN  (cytosol)
   Genes: k141_110321_2108_1410 or k141_216028_6887_6090

23. Nicotinate D-ribonucleotide phosphohydrolase, EC 3.1.3.5
   H2O + Nicotinate ribonucleotide → Phosphate + Nicotinate D-ribonucleoside  (cytosol)
   Genes: k141_96373_1563_820

24. Nicotinate D-ribonucleoside:orthophosphate ribosyltransferase, EC 2.4.2.1
   Phosphate + Nicotinate D-ribonucleoside → H+ + Ribose 1-phosphate + Niacin  (cytosol)
   Genes: k141_110321_2108_1410 or k141_216028_6887_6090

25. 5'-ribonucleotide phosphohydrolase, EC 3.1.3.5
   H2O + 5'-Ribonucleotide → Phosphate + H+ + Ribonucleoside  (cytosol)
   Genes: k141_96373_1563_820

26. 5'-nucleotidase (dIMP), EC 3.1.3.5
   H2O + dIMP → Phosphate + Deoxyinosine  (cytosol)
   Genes: k141_96373_1563_820

Genes: k141_96373_1563_820, k141_110321_2108_1410, k141_216028_6887_6090